Pathway: Cell cycle - Caulobacter - Porphyrobacter sp. CACIAM 03H1
KEGG pathway porc04112
Organism: Porphyrobacter sp. CACIAM 03H1 (Prokaryotes > Bacteria > Alphaproteobacteria > Porphyrobacter)
The steps and any description are KEGG's general ones. This genome's genes are matched to them by orthology.
Only part of this genome's gene assignments is listed here.
Class: Cellular Processes > Cell growth and death

## Genes
  clpP (CBR61_15410): ATP-dependent Clp protease, protease subunit [K01358; EC 3.4.21.92]
  murG (CBR61_06565): UDP-N-acetylglucosamine--N-acetylmuramyl-(pentapeptide) pyrophosphoryl-undecaprenol N-acetylglucosamine transferase [K02563; EC 2.4.1.227]
  ftsA (CBR61_06590): cell division protein FtsA [K03590]
  rseP (CBR61_08240): regulator of sigma E protease [K11749; EC 3.4.24.-]
  CBR61_12105: hybrid sensor histidine kinase/response regulator [K13587; EC 2.7.13.3]
